One subsystem of ec042 (PaulineGHG/aucomana), a genome-scale metabolic model of an organism or community that the file does not name: 3 reactions and 4 genes.

1. glucose-1-phosphate thymidylyltransferase
   dTTP + H+ + α-D-glucopyranose 1-phosphate => dTDP-α-D-glucose + diphosphate  (cytosol)
   Genes: (EC042_4166) or (EC042_0396)

2. dTDP-glucose 4,6-dehydratase
   dTDP-α-D-glucose => H2O + dTDP-4-dehydro-6-deoxy-α-D-glucopyranose  (cytosol)
   Genes: EC042_4165

3. dTDP-4-dehydro-6-deoxy-D-glucose 3,5-epimerase
   dTDP-4-dehydro-6-deoxy-α-D-glucopyranose => dTDP-4-dehydro-β-L-rhamnose  (cytosol)
   Genes: EC042_2282

Genes: EC042_2282, EC042_4165, EC042_4166, EC042_0396

Subsystem: dTDP-L-daunosamine biosynthesis